Cardiolipin Biosynthesis CL(18:2(9Z,12Z)/16:1(9Z)/22:5(7Z,10Z,13Z,16Z,19Z)/18:2(9Z,12Z)) (SMP0071202, PW072218)

Organism: Mus musculus
Category: Metabolic
Propagated by homology from PW030183

Summary:
Cardiolipin (CL) is an important component of the inner mitochondrial membrane where it constitutes about 20% of the total lipid composition. It is essential for the optimal function of numerous enzymes that are involved in mitochondrial energy metabolism (Wikipedia). Cardiolipin biosynthesis occurs mainly in the mitochondria, but there also exists an alternative synthesis route for CDP-diacylglycerol that takes place in the endoplasmic reticulum. This second route may supplement this pathway. All membrane-localized enzymes are coloured dark green in the image. First, dihydroxyacetone phosphate (or glycerone phosphate) from glycolysis is used by the cytosolic enzyme glycerol-3-phosphate dehydrogenase [NAD(+)] to synthesize sn-glycerol 3-phosphate. Second, the mitochondrial outer membrane enzyme glycerol-3-phosphate acyltransferase esterifies an acyl-group to the sn-1 position of sn-glycerol 3-phosphate to form 1-acyl-sn-glycerol 3-phosphate (lysophosphatidic acid or LPA). Third, the enzyme 1-acyl-sn-glycerol-3-phosphate acyltransferase converts LPA into phosphatidic acid (PA or 1,2-diacyl-sn-glycerol 3-phosphate) by esterifying an acyl-group to the sn-2 position of the glycerol backbone. PA is then transferred to the inner mitochondrial membrane to continue cardiolipin synthesis. Fourth, magnesium-dependent phosphatidate cytidylyltransferase catalyzes the conversion of PA into CDP-diacylglycerol. Fifth, CDP-diacylglycerol--glycerol-3-phosphate 3-phosphatidyltransferase synthesizes phosphatidylglycerophosphate (PGP). Sixth, phosphatidylglycerophosphatase and protein-tyrosine phosphatase dephosphorylates PGP to form phosphatidylglycerol (PG). Last, cardiolipin synthase catalyzes the synthesis of cardiolipin by transferring a phosphatidyl group from a second CDP-diacylglycerol to PG. It requires a divalent metal cation cofactor.

Reactions and transport:
1. NADH + Dihydroxyacetone phosphate + Hydrogen Ion => NAD + Glycerol 3-phosphate; enzyme: Glycerol-3-phosphate dehydrogenase [NAD(+)], cytoplasmic (Gpd1)
2. Linoleoyl-CoA + Glycerol 3-phosphate => Coenzyme A + LPA(18:2(9Z,12Z)/0:0); enzyme: Glycerol-3-phosphate acyltransferase 1, mitochondrial (Gpam)
3. LPA(18:2(9Z,12Z)/0:0) + Palmitoleyl-CoA => Coenzyme A + PA(18:2(9Z,12Z)/16:1(9Z)); enzyme: 1-acyl-sn-glycerol-3-phosphate acyltransferase epsilon (Agpat5)
4. Transport: PA(18:2(9Z,12Z)/16:1(9Z)) [Mitochondrial Outer Membrane] => PA(18:2(9Z,12Z)/16:1(9Z)) [Mitochondrial Inner Membrane]
5. Cytidine triphosphate + PA(18:2(9Z,12Z)/16:1(9Z)) => CDP-DG(18:2(9Z,12Z)/16:1(9Z)) + Pyrophosphate; enzyme: Phosphatidate cytidylyltransferase 2 (Cds2); EC 2.7.7.41
6. CDP-DG(18:2(9Z,12Z)/16:1(9Z)) + Glycerol 3-phosphate => Cytidine monophosphate + PGP(18:2(9Z,12Z)/16:1(9Z)); enzyme: CDP-diacylglycerol--glycerol-3-phosphate 3-phosphatidyltransferase, mitochondrial (Pgs1); EC 2.7.8.5
7. Water + PGP(18:2(9Z,12Z)/16:1(9Z)) => PG(18:2(9Z,12Z)/16:1(9Z)) + Phosphate; enzyme: Phosphatidylglycerophosphatase and protein-tyrosine phosphatase 1 (Ptpmt1)
8. PG(18:2(9Z,12Z)/16:1(9Z)) + CDP-DG(22:5(7Z,10Z,13Z,16Z,19Z)/18:2(9Z,12Z)) => Cytidine monophosphate + CL(18:2(9Z,12Z)/16:1(9Z)/22:5(7Z,10Z,13Z,16Z,19Z)/18:2(9Z,12Z)); enzyme: Cardiolipin synthase (CMP-forming) (Crls1)

Linked pathways:
Glycolysis via Dihydroxyacetone phosphate

Proteins:
Glycerol-3-phosphate acyltransferase 1, mitochondrial (Gpam, Q61586); Phosphatidylglycerophosphatase and protein-tyrosine phosphatase 1 (Ptpmt1, Q66GT5); CDP-diacylglycerol--glycerol-3-phosphate 3-phosphatidyltransferase, mitochondrial (Pgs1, Q8BHF7); Phosphatidate cytidylyltransferase 2 (Cds2, Q99L43); 1-acyl-sn-glycerol-3-phosphate acyltransferase epsilon (Agpat5, Q9D1E8); Cardiolipin synthase (CMP-forming) (Crls1, Q80ZM8); Glycerol-3-phosphate dehydrogenase [NAD(+)], cytoplasmic (Gpd1, P13707)

Metabolites:
CDP-DG(18:2(9Z,12Z)/16:1(9Z)); CDP-DG(22:5(7Z,10Z,13Z,16Z,19Z)/18:2(9Z,12Z)); CL(18:2(9Z,12Z)/16:1(9Z)/22:5(7Z,10Z,13Z,16Z,19Z)/18:2(9Z,12Z)); Coenzyme A; Cytidine monophosphate; Cytidine triphosphate; Dihydroxyacetone phosphate; Glycerol 3-phosphate; Hydrogen Ion; LPA(18:2(9Z,12Z)/0:0); Linoleoyl-CoA; NAD; NADH; PA(18:2(9Z,12Z)/16:1(9Z)); PG(18:2(9Z,12Z)/16:1(9Z)); PGP(18:2(9Z,12Z)/16:1(9Z)); Palmitoleyl-CoA; Phosphate; Pyrophosphate; Water

References:
PMID 22409430